Path2Models BMID000000141519: Starch and sucrose metabolism
Organism: Escherichia coli O103:H2 (strain 12009 / EHEC)
36 reactions and 48 genes.
The model assigns no subsystems; reactions are grouped by the KEGG pathway of their KEGG reaction, so a group may be only a fragment of its pathway. Arrows are two-way because the pipeline did not curate directions.

reaction | equation | compartment | EC | gene rule | PMID
alpha-D-Glucose 6-phosphate ketol-isomerase | beta-D-fructofuranose 6-phosphate(2-) <=> alpha-D-glucose 6-phosphate(2-) | intracellular | 5.3.1.9 | ECO103_4773 | -
alpha-D-Glucose 1-phosphate 1,6-phosphomutase | alpha-D-glucose 6-phosphate(2-) <=> alpha-D-glucose 1-phosphate(2-) | intracellular | 5.4.2.10, 5.4.2.2, 5.4.2.5, 5.4.2.6, 5.4.2.8 | ECO103_0685 or MetaCyc_GJA9_706_MONOMER | -
UTP:alpha-D-glucose-1-phosphate uridylyltransferase | H(+) + diphosphate(3-) + UDP-D-glucose(2-) <=> H(+) + UTP (3-) + alpha-D-glucose 1-phosphate(2-) | intracellular | 2.7.7.9 | ECO103_1338 or ECO103_2521 or MetaCyc_GJA9_1379_MONOMER | -
UDP-glucose glucophosphohydrolase | H2O + UDP-D-glucose(2-) <=> 2 H(+) + UMP(2-) + alpha-D-glucose 1-phosphate(2-) | intracellular | 3.6.1.45, 3.6.1.8, 3.6.1.9 | ECO103_3324 | -
ATP:alpha-D-glucose-1-phosphate adenylyltransferase | H(+) + ATP + alpha-D-glucose 1-phosphate(2-) <=> diphosphate(3-) + ADP-D-glucose | intracellular | 2.7.7.27 | ECO103_4151 or MetaCyc_GJA9_4297_MONOMER | -
ADP-glucose:1,4-alpha-D-glucan 4-alpha-D-glucosyltransferase | linear maltodextrin + ADP <=> ADP-D-glucose + linear maltodextrin | intracellular | 2.4.1.21 | ECO103_4150 | -
1,4-alpha-D-Glucan:1,4-alpha-D-glucan 6-alpha-D-(1,4-alpha-D-glucano)-transferase | linear maltodextrin <=> starch | intracellular | 2.4.1.18 | ECO103_4153 | -
1,4-alpha-D-Glucan glucanohydrolase | starch <=> starch + H2O | intracellular | 3.2.1.1 | ECO103_2183 or ECO103_4663 | -
1,4-alpha-D-Glucan:orthophosphate alpha-D-glucosyltransferase | linear maltodextrin + alpha-D-glucose 1-phosphate(2-) <=> starch + phosphate | intracellular | 2.4.1.1 | ECO103_4135 or ECO103_4149 | -
R09995 | alpha,alpha-trehalose <=> starch | intracellular | - | ECO103_4152 | -
1,4-alpha-D-Glucan:1,4-alpha-D-glucan 4-alpha-D-glycosyltransferase | maltose <=> D-glucopyranose + linear maltodextrin | intracellular | 2.4.1.25 | ECO103_4134 or ECO103_0377 or ECO103_4293 | -
alpha,alpha-Trehalose-6-phosphate phosphoglucohydrolase | H2O + alpha,alpha-trehalose 6-phosphate(2-) <=> D-glucopyranose + beta-D-glucose 6-phosphate(2-) | intracellular | 3.2.1.122, 3.2.1.93 | ECO103_4476 or ECO103_5035 | -
beta-D-Glucose 1-phosphate 1,6-phosphomutase | beta-D-glucose 1-phosphate(2-) <=> beta-D-glucose 6-phosphate(2-) | intracellular | 5.4.2.6 | ECO103_1481 or MetaCyc_GJA9_1523_MONOMER | -
Maltose-6'-phosphate 6-phosphoglucohydrolase | H2O + maltose 6'-phosphate(2-) <=> D-glucopyranose + beta-D-glucose 6-phosphate(2-) | intracellular | 3.2.1.122 | ECO103_4476 | -
alpha,alpha-trehalose glucohydrolase | alpha,alpha-trehalose + H2O <=> 2 D-glucopyranose | intracellular | 3.2.1.28 | ECO103_1299 or ECO103_4247 | -
sucrose:phosphate alpha-D-glucosyltransferase | sucrose + phosphate <=> beta-D-fructofuranose + alpha-D-glucose 1-phosphate(2-) | intracellular | 2.4.1.7 | ECO103_1473 | -
ATP:D-fructose 6-phosphotransferase | H(+) + ADP + beta-D-fructofuranose 6-phosphate(2-) <=> beta-D-fructofuranose + ATP | intracellular | 2.7.1.1, 2.7.1.4 | ECO103_0369 or ECO103_2887 or MetaCyc_GJA9_379_MONOMER or MetaCyc_GJA9_2978_MONOMER | -
Sucrose 6-phosphate fructohydrolase | H2O + Sucrose 6-phosphate <=> beta-D-fructofuranose + alpha-D-glucose 6-phosphate(2-) | intracellular | 3.2.1.26, 3.2.1.- | ECO103_2888 | -
ATP:alpha-D-glucose 6-phosphotransferase | H(+) + alpha-D-glucose 6-phosphate(2-) + ADP <=> ATP + alpha-D-glucose | intracellular | 2.7.1.1, 2.7.1.2 | ECO103_2913 | -
sucrose alpha-glucohydrolase | sucrose + H2O <=> beta-D-fructofuranose + alpha-D-glucose | intracellular | 3.2.1.20, 3.2.1.21, 3.2.1.22, 3.2.1.26, 3.2.1.48 | ECO103_0377 or ECO103_4293 or ECO103_2888 | -
D-Glucoside glucohydrolase | H2O + D-glucoside <=> a primary alcohol + alpha-D-glucose | intracellular | 3.2.1.21 | ECO103_2608 | -
beta-D-glucuronoside glucuronosohydrolase | acceptor beta-D-glucuronoside + H2O <=> D-glucopyranuronate + a primary alcohol | intracellular | 3.2.1.31 | ECO103_1757 | -
maltose glucohydrolase | maltose + H2O <=> 2 alpha-D-glucose | intracellular | 3.2.1.20 | ECO103_0377 or ECO103_4293 or ECO103_4134 | -
alpha-D-Glucose 6-phosphate phosphohydrolase | H2O + alpha-D-glucose 6-phosphate(2-) <=> phosphate + alpha-D-glucose | intracellular | 3.1.3.9 | ECO103_2913 | -
D-Glucose-1-phosphate:D-glucose-1-phosphate 6-phosphotransferase | alpha-D-glucose 1,6-bisphosphate(4-) + alpha-D-glucose <=> 2 alpha-D-glucose 1-phosphate(2-) | intracellular | 2.7.1.41 | ECO103_1048 | -
UDPglucose:D-glucose-6-phosphate 1-alpha-D-glucosyltransferase | H(+) + UDP + alpha,alpha-trehalose 6-phosphate(2-) <=> alpha-D-glucose 6-phosphate(2-) + UDP-D-glucose(2-) | intracellular | 2.4.1.15 | ECO103_2156 or MetaCyc_GJA9_2215_MONOMER | -
UDP-glucose:NAD+ 6-oxidoreductase | H2O + UDP-D-glucose(2-) + 2 NAD(+) <=> 3 H(+) + 2 NADH(2-) + UDP-alpha-D-glucuronate(3-) | intracellular | 1.1.1.22 | ECO103_2507 or MetaCyc_GJA9_2588_MONOMER | -
UDP-glucose:glycogen 4-alpha-D-glucosyltransferase | UDP + Cellulose <=> UDP-D-glucose(2-) + Cellulose | intracellular | 2.4.1.12 | ECO103_4261 | -
1,4-beta-D-Glucan glucohydrolase | H2O + Cellulose <=> beta-D-glucose + Cellulose | intracellular | 3.2.1.21 | ECO103_2608 | -
cellobiose glucohydrolase | H2O + cellobiose <=> 2 beta-D-glucose | intracellular | 3.2.1.21 | ECO103_2608 | -
1,4-(1,3;1,4)-beta-D-Glucan 4-glucanohydrolase | H2O + Cellulose <=> cellobiose + Cellulose | intracellular | 3.2.1.4, 3.2.1.91 | ECO103_4259 | -
Pectin pectylhydrolase | H2O + a pectin <=> methanol + Pectate | intracellular | 3.1.1.11 | ECO103_0760 | -
Trehalose-6-phosphate phosphohydrolase | H2O + alpha,alpha-trehalose 6-phosphate(2-) <=> alpha,alpha-trehalose + phosphate | intracellular | 3.1.3.12 | ECO103_2157 or MetaCyc_GJA9_2216_MONOMER | -
R02780 | 2 H(+) + alpha,alpha-trehalose 6-phosphate(2-) + Protein histidine <=> alpha,alpha-trehalose + Protein N(pi)-phospho-L-histidine | intracellular | 2.7.1.69 | ECO103_2936 or ECO103_5036 | -
Protein-N(pai)-phosphohistidine:sugar N(pai)-phosphotransferase | 2 H(+) + maltose 6'-phosphate(2-) + Protein histidine <=> maltose + Protein N(pi)-phospho-L-histidine | intracellular | 2.7.1.69 | ECO103_1761 or ECO103_2936 | -
sucrose-6F-phosphate phosphohydrolase | sucrose + phosphate <=> sucrose 6(F)-phosphate(2-) + H2O | intracellular | 3.1.3.24 | MetaCyc_GJA9_2979_MONOMER | -

Genes: ECO103_4773, ECO103_0685, MetaCyc_GJA9_706_MONOMER, ECO103_2913, ECO103_1757, ECO103_1338, ECO103_2521, MetaCyc_GJA9_1379_MONOMER, ECO103_2507, MetaCyc_GJA9_2588_MONOMER, ECO103_0760, ECO103_0369, ECO103_2887, MetaCyc_GJA9_379_MONOMER, MetaCyc_GJA9_2978_MONOMER, ECO103_3324, ECO103_2608, ECO103_4476, ECO103_5035, ECO103_2888, ECO103_0377, ECO103_4293, ECO103_4259, ECO103_4261, ECO103_2156, MetaCyc_GJA9_2215_MONOMER, ECO103_4151, MetaCyc_GJA9_4297_MONOMER, ECO103_4153, ECO103_2157, MetaCyc_GJA9_2216_MONOMER, ECO103_1299, ECO103_4247, ECO103_1481, MetaCyc_GJA9_1523_MONOMER, ECO103_2183, ECO103_4663, ECO103_4134, ECO103_4135, ECO103_4149, ECO103_4150, ECO103_1473, ECO103_2936, ECO103_5036, ECO103_1761, ECO103_4152, ECO103_1048, MetaCyc_GJA9_2979_MONOMER